1316414.3 (emmamglass/PATHGENN): Drug metabolism - other enzymes
Organism: Enterococcus sp. HSIEG1
8 reactions and 16 genes.
The model file names no subsystems; reactions are grouped by the subsystem or pathway that their identifiers have in BiGG, VMH, KEGG or MetaCyc, so a group may be only a fragment of its pathway.
Identifiers like ecas:ECBG_02381 are KEGG genes, often of other species, which seem to stand in for this genome's matching genes.

1. ATP:5-fluorouridine 5'-phosphotransferase (rxn11760_c), EC 2.7.1.48
   5-Fluorouridine + ATP ⇌ 5-Fluorouridine monophosphate + ADP + H+  (cytosol)
   Genes: ecas:ECBG_02381 or tey:GLW17_05725 or wch:wcw_0647

2. ATP:5-fluorodeoxyuridine 5'-phosphotransferase (rxn11761_c), EC 2.7.1.21
   Floxuridine + ATP ⇌ 5-Fluorodeoxyuridine monophosphate + ADP + H+  (cytosol)
   Genes: ecas:ECBG_02355 or ega:AL523_02835

3. 5'-deoxy-5-fluorocytidine aminohydrolase (rxn11749_c), EC 3.5.4.5
   5'-Deoxy-5-fluorocytidine + H2O + H+ ⇌ Doxifluridine + NH3  (cytosol)
   Genes: mas:Mahau_2775 or ecas:ECBG_01366 or sagp:V193_04415 or ega:AL523_06290

4. 6-Methylthiopurine 5'-Monophosphate Ribonucleotide:Diphosphate Phospho-D-Ribosyltransferase (rxn11766_c), EC 2.4.2.8
   6-Methylmercaptopurine + PRPP ⇌ 6-Methylthioinosine-5'-monophosphate + PPi + H+  (cytosol)
   Genes: ecas:ECBG_03164

5. 6-Thioinosine 5'-Monophosphate:Diphosphate Phospho-D-Ribosyltransferase (rxn11765_c), EC 2.4.2.8
   Mercaptopurine + PRPP ⇌ 6-Thioinosine 5'-monophosphate + PPi + H+  (cytosol)
   Genes: ecas:ECBG_03164

6. 6-thioinosine 5'-monophosphate:NAD+ oxidoreductase (rxn11768_c), EC 1.1.1.205
   6-Thioinosine 5'-monophosphate + H2O + NAD ⇌ 6-Thioxanthine 5'-monophosphate + NADH + H+  (cytosol)
   Genes: pth:PTH_0801 or ecas:ECBG_01126 or mvu:Metvu_1243 or mfs:MFS40622_0148

7. 6-Thioxanthine 5'-Monophosphate:L-Glutamine Amido-Ligase (Amp-Forming) (rxn11772_c), EC 6.3.5.2
   H2O + ATP + L-Glutamine + 6-Thioxanthine 5'-monophosphate ⇌ 6-Thioguanosine monophosphate + PPi + AMP + L-Glutamate + 3 H+  (cytosol)
   Genes: lsz:JCM16776_0247 or ecas:ECBG_01360

8. 6-Thioguanosine Monophosphate:Diphosphate Phospho-D-Ribosyltransferase (rxn11773_c), EC 2.4.2.8
   Thioguanine + PRPP ⇌ PPi + H+ + 6-Thioguanosine monophosphate  (cytosol)
   Genes: ecas:ECBG_03164